One subsystem of Path2Models BMID000000142810, a genome-scale metabolic model of Thermus thermophilus (strain SG0.5JP17-16): 39 reactions and 31 genes.
The model assigns no subsystems; reactions are grouped by the KEGG pathway of their KEGG reaction, so a group may be only a fragment of its pathway. Arrows are two-way because the pipeline did not curate directions.

reaction | equation | compartment | EC | gene rule | PMID
2-(Nomega-L-arginino)succinate arginine-lyase (fumarate-forming) | L-argininium(1+) + fumarate(2-) <-> (N(omega)-L-arginino)succinate(1-) | intracellular | 4.3.2.1 | Ththe16_0100 | -
L-Citrulline:L-aspartate ligase (AMP-forming) | H(+) + diphosphate(3-) + AMP + (N(omega)-L-arginino)succinate(1-) <-> L-citrulline zwitterion + ATP + L-aspartate(1-) | intracellular | 6.3.4.5 | Ththe16_0099 | -
Carbamoyl-phosphate:L-ornithine carbamoyltransferase | H(+) + L-citrulline zwitterion + phosphate <-> L-ornithinium(1+) + carbamoyl phosphate(2-) | intracellular | 2.1.3.3 | Ththe16_1215 | -
L-Arginine amidinohydrolase | H2O + L-argininium(1+) <-> L-ornithinium(1+) + urea | intracellular | 3.5.3.1 | Ththe16_1515 | -
N2-Acetyl-L-ornithine:L-glutamate N-acetyltransferase | L-ornithinium(1+) + N-acetyl-L-glutamate(2-) <-> N(2)-acetyl-L-ornithine zwitterion + L-glutamate | intracellular | 2.3.1.35 | Ththe16_1212 | -
N2-Acetyl-L-ornithine:2-oxoglutarate aminotransferase | 2-oxoglutarate + N(2)-acetyl-L-ornithine zwitterion <-> 2-acetamido-5-oxopentanoate + L-glutamate | intracellular | 2.6.1.11 | Ththe16_1770 | -
N-acetyl-L-glutamate-5-semialdehyde:NADP+ 5-oxidoreductase (phosphrylating) | H(+) + N-acetyl-L-gamma-glutamyl phosphate(3-) + NADPH <-> 2-acetamido-5-oxopentanoate + NADP(+) + phosphate | intracellular | 1.2.1.38 | Ththe16_1213 or Ththe16_1906 | -
L-Glutamate:NADP+ oxidoreductase (deaminating) | H2O + NADP(+) + L-glutamate <-> H(+) + NH4(+) + 2-oxoglutarate + NADPH | intracellular | 1.4.1.13, 1.4.1.2, 1.4.1.3, 1.4.1.4 | Ththe16_1594 or Ththe16_1595 or Ththe16_0341 or Ththe16_1480 | -
L-glutamate:NAD+ oxidoreductase (deaminating) | H2O + NAD(+) + L-glutamate <-> H(+) + NADH(2-) + NH4(+) + 2-oxoglutarate | intracellular | 1.4.1.2, 1.4.1.3, 1.4.1.4 | Ththe16_1594 or Ththe16_1595 or Ththe16_0341 or Ththe16_1480 | -
L-erythro-4-hydroxyglutamate:2-oxoglutarate aminotransferase | 2-oxoglutarate + 4-hydroxy-L-glutamate(1-) <-> L-glutamate + D-4-hydroxy-2-oxoglutarate | intracellular | 2.6.1.1, 2.6.1.23 | Ththe16_0341 | -
D-4-Hydroxy-2-oxoglutarate glyoxylate-lyase | pyruvate + glyoxylate <-> D-4-hydroxy-2-oxoglutarate | intracellular | 4.1.1.3, 4.1.2.14, 4.1.3.16 | Ththe16_2295 | -
D-Aspartate:2-oxoglutarate aminotransferase | 4-hydroxy-L-glutamate(1-) + oxaloacetate <-> D-4-hydroxy-2-oxoglutarate + D-aspartate(1-) | intracellular | 2.6.1.21 | Ththe16_0341 | -
L-Glutamate:ammonia ligase (ADP-forming) | H(+) + L-glutamine zwitterion + ADP + phosphate <-> NH4(+) + ATP + L-glutamate | intracellular | 6.3.1.2 | Ththe16_1341 | -
(S)-1-pyrroline-5-carboxylate:NAD+ oxidoreductase | 2 H2O + (S)-1-pyrroline-5-carboxylate + NAD(+) <-> H(+) + NADH(2-) + L-glutamate | intracellular | 1.5.1.-, 1.5.1.12 | Ththe16_1596 | -
(S)-1-pyrroline-5-carboxylate:NADP+ oxidoreductase | 2 H2O + (S)-1-pyrroline-5-carboxylate + NADP(+) <-> H(+) + NADPH + L-glutamate | intracellular | 1.5.1.12 | Ththe16_1596 | -
acetyl-CoA:L-glutamate N-acetyltransferase | H(+) + CoA + N-acetyl-L-glutamate(2-) <-> acetyl-CoA(4-) + L-glutamate | intracellular | 2.1.4.1, 2.3.1.1 | Ththe16_0101 or Ththe16_1212 | -
L-Glutamate 5-semialdehyde:NAD+ oxidoreductase | H2O + L-glutamic 5-semialdehyde zwitterion + NAD(+) <-> 2 H(+) + NADH(2-) + L-glutamate | intracellular | 1.5.1.12 | Ththe16_1596 | -
ATP:L-glutamate 5-phosphotransferase | ATP + L-glutamate <-> L-gamma-glutamyl phosphate(2-) + ADP | intracellular | 2.7.2.11 | Ththe16_1928 | -
L-glutamate-5-semialdehyde:NADP+ 5-oxidoreductase (phosphorylating) | H(+) + L-gamma-glutamyl phosphate(2-) + NADPH <-> L-glutamic 5-semialdehyde zwitterion + NADP(+) + phosphate | intracellular | 1.2.1.41 | Ththe16_1929 | -
L-Proline:NADP+ 5-oxidoreductase | 2 H(+) + (S)-1-pyrroline-5-carboxylate + NADPH <-> L-proline + NADP(+) | intracellular | 1.5.1.2 | Ththe16_0857 or Ththe16_1597 | -
trans-4-Hydroxy-L-proline:NADP+ 5-oxidoreductase | H(+) + H(+) + NADPH + 1-pyrroline-3-hydroxy-5-carboxylate <-> NADP(+) + trans-4-hydroxy-L-proline zwitterion | intracellular | 1.5.1.12, 1.5.1.2 | Ththe16_0857 | -
trans-4-Hydroxy-L-proline:NAD+ 5-oxidoreductase | H(+) + H(+) + NADH(2-) + 1-pyrroline-3-hydroxy-5-carboxylate <-> NAD(+) + trans-4-hydroxy-L-proline zwitterion | intracellular | 1.5.1.12, 1.5.1.2 | Ththe16_0857 | -
trans-4-Hydroxy-L-proline:(acceptor) oxidoreductase | H(+) + FADH2 + 1-pyrroline-3-hydroxy-5-carboxylate <-> trans-4-hydroxy-L-proline zwitterion + FAD | intracellular | 1.5.-.-, 1.5.1.12, 1.5.99.8 | Ththe16_0857 | -
L-Proline:NAD+ 5-oxidoreductase | H(+) + H(+) + NADH(2-) + (S)-1-pyrroline-5-carboxylate <-> L-proline + NAD(+) | intracellular | 1.5.1.2, 1.5.99.8 | Ththe16_0857 or Ththe16_1597 | -
L-1-Pyrroline-3-hydroxy-5-carboxylate:NAD+ oxidoreductase | 2 H2O + NAD(+) + 1-pyrroline-3-hydroxy-5-carboxylate <-> H(+) + NADH(2-) + 4-hydroxy-L-glutamate(1-) | intracellular | 1.5.1.-, 1.5.1.12 | Ththe16_1596 | -
L-1-Pyrroline-3-hydroxy-5-carboxylate:NADP+ oxidoreductase | 2 H2O + NADP(+) + 1-pyrroline-3-hydroxy-5-carboxylate <-> H(+) + 4-hydroxy-L-glutamate(1-) + NADPH | intracellular | 1.5.1.12 | Ththe16_1596 | -
L-erythro-4-Hydroxyglutamate:NAD+ oxidoreductase | H2O + L-4-hydroxyglutamate semialdehyde + NAD(+) <-> 2 H(+) + NADH(2-) + 4-hydroxy-L-glutamate(1-) | intracellular | 1.5.1.12, 1.5.99.8 | Ththe16_1596 or Ththe16_1597 | -
L-proline:(acceptor) oxidoreductase | H(+) + AH2 + (S)-1-pyrroline-5-carboxylate <-> L-proline + an oxidized electron acceptor | intracellular | 1.5.99.8 | Ththe16_1597 or Ththe16_0857 | -
R00135 | H2O + a peptide <-> L-proline + a peptide | intracellular | 3.4.11.5 | Ththe16_1826 | -
putrescine:2-oxoglutarate aminotransferase | putrescine + 2-oxoglutarate <-> 4-ammoniobutanal + L-glutamate | intracellular | 2.6.1.29, 2.6.1.82 | Ththe16_0912 | -
L-Glutamine amidohydrolase | H2O + L-glutamine zwitterion <-> NH4(+) + L-glutamate | intracellular | 1.4.1.13, 1.4.7.1, 3.5.1.2, 3.5.1.38, 4.3.3.6, 6.3.5.4, 6.3.5.5 | Ththe16_1341 | -
N2-Acetyl-L-ornithine amidohydrolase | H2O + N(2)-acetyl-L-ornithine zwitterion <-> L-ornithinium(1+) + acetate | intracellular | 3.5.1.14, 3.5.1.16 | Ththe16_1212 | -
Agmatine amidinohydrolase | H2O + agmatinium(2+) <-> urea + putrescine | intracellular | 3.5.3.11 | Ththe16_1138 | -
S-adenosylmethioninamine:putrescine 3-aminopropyltransferase | H(+) + spermidine(3+) + 5'-S-methyl-5'-thioadenosine <-> putrescine + S-adenosylmethioninaminium | intracellular | 2.5.1.16 | Ththe16_0829 | -
S-adenosyl-L-methionine carboxy-lyase [(5-deoxy-5-adenosyl)(3-aminopropyl)methylsulfonium-forming] | H(+) + S-adenosyl-L-methionine <-> CO(2) + S-adenosylmethioninaminium | intracellular | 4.1.1.50 | Ththe16_0830 or Ththe16_1469 | -
S-adenosylmethioninamine:spermidine 3-aminopropyltransferase | H(+) + 5'-S-methyl-5'-thioadenosine + spermine(4+) <-> spermidine(3+) + S-adenosylmethioninaminium | intracellular | 2.5.1.16, 2.5.1.22 | Ththe16_0829 | -
L-arginine carboxy-lyase (agmatine-forming) | H(+) + L-argininium(1+) <-> CO(2) + agmatinium(2+) | intracellular | 4.1.1.19 | Ththe16_1660 | -
ATP:N-acetyl-L-glutamate 5-phosphotransferase | ATP + N-acetyl-L-glutamate(2-) <-> N-acetyl-L-gamma-glutamyl phosphate(3-) + ADP | intracellular | 2.7.2.8 | Ththe16_1905 or Ththe16_1949 | -
N-Methylimidazolidine-2,4-dione amidohydrolase (ATP-hydrolysing) | 2 H(+) + N-carbamoylsarcosinate + ADP + phosphate <-> N-methylhydantoin + 2 H2O + ATP | intracellular | 3.5.2.14 | Ththe16_2350 or Ththe16_2351 | -

Subsystem: Arginine and proline metabolism